997 (emmaatlls/git_repository): Exchange and demand reactions
Organism: an organism or community that the file does not name
1 reaction.

Boundary reactions, extracellular space, both ways: N-Acetyl-D-glucosamine 1-phosphate.